One subsystem of SRR9274743.asm1 (Gibbons-Lab/2021_microbiome_course_data), a genome-scale metabolic model of an organism or community that the file does not name: 42 reactions and 25 genes.
The model file names no subsystems; reactions are grouped by the subsystem or pathway that their identifiers have in BiGG, VMH, KEGG or MetaCyc, so a group may be only a fragment of its pathway.

1. Acetylglutamate kinase, EC 2.7.2.8
   N-Acetyl-L-glutamate + ATP -> N-Acetyl-L-glutamyl 5-phosphate + ADP  (cytosol)
   Genes: k141_1261_7

2. N-acetyl-g-glutamyl-phosphate reductase, EC 1.2.1.38
   N-Acetyl-L-glutamate 5-semialdehyde + NADP+ + Phosphate <-> N-Acetyl-L-glutamyl 5-phosphate + H+ + NADPH  (cytosol)
   Genes: k141_1220_21

3. Acetylornithine transaminase, EC 2.6.1.11
   N2-Acetyl-L-ornithine + 2-Oxoglutarate <-> N-Acetyl-L-glutamate 5-semialdehyde + L-Glutamate  (cytosol)
   Genes: k141_1220_20 or k141_1393_7

4. Glutamate 5-kinase, EC 2.7.2.11
   ATP + L-Glutamate -> ADP + L-Glutamate 5-phosphate  (cytosol)
   Genes: k141_2009_20 or k141_2009_21

5. Glutamate-5-semialdehyde dehydrogenase, EC 1.2.1.41
   L-Glutamate 5-phosphate + H+ + NADPH -> L-Glutamate 5-semialdehyde + NADP+ + Phosphate  (cytosol)
   Genes: k141_2009_21

6. L-glutamate 5-semialdehyde dehydratase (spontaneous)
   L-Glutamate 5-semialdehyde -> 1-Pyrroline-5-carboxylate + H2O + H+  (cytosol)
   Genes: none (spontaneous)

7. 1-pyrroline-5-carboxylate dehydrogenase, EC 1.2.1.88, 1.5.1.12
   1-Pyrroline-5-carboxylate + 2 H2O + NAD+ -> L-Glutamate + H+ + NADH  (cytosol)
   Genes: k141_1849_30

8. Ornithine transaminase, EC 2.6.1.13
   2-Oxoglutarate + Ornithine <-> L-Glutamate 5-semialdehyde + L-Glutamate  (cytosol)
   Genes: k141_1220_20 or k141_1393_7

9. Pyrroline-5-carboxylate reductase, EC 1.5.1.2
   1-Pyrroline-5-carboxylate + 2 H+ + NADPH -> NADP+ + L-Proline  (cytosol)
   Genes: k141_1220_19

10. Ornithine cyclodeaminase, EC 4.3.1.12
   Ornithine <-> Ammonium + L-Proline  (cytosol)
   Genes: k141_14_87

11. Proline dehydrogenase, EC 1.5.-.-, 1.5.99.8
   FAD + L-Proline -> 1-Pyrroline-5-carboxylate + FADH2 + H+  (cytosol)
   Genes: k141_1849_30

12. Pyrroline-5-carboxylate reductase(nadh), EC 1.5.1.2, 1.5.99.8
   1-Pyrroline-5-carboxylate + 2 H+ + NADH -> NAD+ + L-Proline  (cytosol)
   Genes: k141_1220_19

13. Proline dehydrogenase (q8)
   L-Proline + Ubiquinone-8 -> 1-Pyrroline-5-carboxylate + H+ + Ubiquinol-8  (cytosol)
   Genes: k141_1849_30

14. Glutamate 5 semialdehyde dehydrogenase, EC 1.2.1.41
   L-Glutamate 5-phosphate + H+ + NADH -> L-Glutamate 5-semialdehyde + NAD+ + Phosphate  (cytosol)
   Genes: k141_2009_21

15. Adenosylmethionine decarboxylase, EC 4.1.1.50
   S-Adenosyl-L-methionine + H+ -> S-Adenosylmethioninamine + CO2  (cytosol)

16. Spermidine synthase, EC 2.5.1.16
   S-Adenosylmethioninamine + Putrescine -> 5-Methylthioadenosine + H+ + Spermidine  (cytosol)

17. Methylthioadenosine nucleosidase, EC 3.2.2.16, 3.2.2.9
   5-Methylthioadenosine + H2O -> 5-Methylthio-D-ribose + Adenine  (cytosol)
   Genes: k141_143_51

18. 5-methylthioribose kinase, EC 2.7.1.100
   5-Methylthio-D-ribose + ATP -> 5-Methylthio-5-deoxy-D-ribose 1-phosphate + ADP + H+  (cytosol)

19. 5-methylthioribose-1-phosphate isomerase, EC 5.3.1.23
   5-Methylthio-5-deoxy-D-ribose 1-phosphate <-> 5-Methylthio-5-deoxy-D-ribulose 1-phosphate  (cytosol)

20. 5-Methylthio-5-deoxy-D-ribulose 1-phosphate dehydratase, EC 4.2.1.109
   5-Methylthio-5-deoxy-D-ribulose 1-phosphate -> 2,3-diketo-5-methylthio-1-phosphopentane + H2O  (cytosol)

21. Aminopeptidase (pro-gly)
   H2O + L-Prolinylglycine -> Glycine + L-Proline  (cytosol)
   Genes: k141_411_89 or k141_924_2

22. Arginine decarboxylase, EC 4.1.1.19
   L-Arginine + H+ -> Agmatine + CO2  (periplasm)
   Genes: k141_1261_8

23. Carbamoyl-phosphate synthase (glutamine-hydrolysing), EC 6.3.5.5
   2 ATP + L-Glutamine + H2O + Bicarbonate -> 2 ADP + Carbamoyl phosphate + L-Glutamate + 2 H+ + Phosphate  (cytosol)
   Genes: k141_14_162 or k141_14_163 or k141_475_50 or (k141_14_162 and k141_14_163) or (k141_14_163 and k141_475_50)

24. Ornithine carbamoyltransferase, EC 2.1.3.3
   Carbamoyl phosphate + Ornithine <-> L-Citrulline + H+ + Phosphate  (cytosol)
   Genes: k141_2009_22

25. Argininosuccinate synthase, EC 6.3.4.5
   L-Aspartate + ATP + L-Citrulline -> AMP + N(omega)-(L-Arginino)succinate + H+ + Diphosphate  (cytosol)
   Genes: k141_1220_22 or k141_143_87

26. Argininosuccinate lyase, EC 4.3.2.1
   N(omega)-(L-Arginino)succinate <-> L-Arginine + Fumarate  (cytosol)
   Genes: k141_143_87

27. Arginine decarboxylase, EC 4.1.1.19
   L-Arginine + H+ -> Agmatine + CO2  (cytosol)
   Genes: k141_1261_8

28. L Arginine pyruvate transaminase, EC 2.6.1.84
   L-Arginine + Pyruvate <-> 2-Oxoarginine + L-Alanine  (cytosol)
   Genes: k141_641_19

29. Ornithine Decarboxylase, EC 4.1.1.17
   H+ + Ornithine -> CO2 + Putrescine  (cytosol)
   Genes: k141_1795_91

30. Putrescine Transaminase, EC 2.6.1.29, 2.6.1.82
   2-Oxoglutarate + Putrescine -> 4-Aminobutanal + L-Glutamate  (cytosol)
   Genes: k141_1259_84

31. Aminobutyraldehyde dehydrogenase, EC 1.2.1.-, 1.2.1.19, 1.2.1.3
   4-Aminobutanal + H2O + NAD+ -> 4-Aminobutanoate + 2 H+ + NADH  (cytosol)
   Genes: k141_1881_38

32. 4-aminobutyrate transaminase, EC 2.6.1.19
   4-Aminobutanoate + 2-Oxoglutarate -> L-Glutamate + Succinic semialdehyde  (cytosol)
   Genes: k141_1259_84 or k141_1393_7

33. Succinate-semialdehyde dehydrogenase (NAD), EC 1.2.1.16, 1.2.1.24
   H2O + NAD+ + Succinic semialdehyde -> 2 H+ + NADH + Succinate  (cytosol)
   Genes: k141_1881_38

34. Succinate-semialdehyde dehydrogenase (NADP), EC 1.2.1.16, 1.2.1.79
   H2O + NADP+ + Succinic semialdehyde -> 2 H+ + NADPH + Succinate  (cytosol)
   Genes: k141_1849_30 or k141_1881_38

35. L erythro 4 Hydroxyglutamate2 oxoglutarate aminotransferase, EC 2.6.1.23
   2-Oxoglutarate + L erythro 4 Hydroxyglutamate -> 4 Hydroxy 2 oxoglutarate + L-Glutamate  (cytosol)
   Genes: k141_14_25 or k141_1555_19 or k141_641_19

36. L hydroxyproline reductase  NAD, EC 1.5.1.12, 1.5.1.2
   L 1 Pyrroline 3 hydroxy 5 carboxylate + 2 H+ + NADH -> Trans 4 Hydroxy L proline + NAD+  (cytosol)
   Genes: k141_1220_19

37. L hydroxyproline reductase  NADP, EC 1.5.1.12, 1.5.1.2
   L 1 Pyrroline 3 hydroxy 5 carboxylate + 2 H+ + NADPH <-> Trans 4 Hydroxy L proline + NADP+  (cytosol)
   Genes: k141_1220_19

38. Trans-4-Hydroxy-L-proline:NAD+ 5-oxidoreductase Arginine and proline metabolism EC:1.5.1.2, EC 1.5.1.12
   Trans 4 Hydroxy L proline + NAD+ <-> L 1 Pyrroline 3 hydroxy 5 carboxylate + 2 H+ + NADH  (cytosol)
   Genes: k141_1220_19 or k141_1849_30

39. L-1-pyrroline-3-hydroxy-5-carboxylate dehydrogenase, EC 1.2.1.88, 1.5.1.12
   L 1 Pyrroline 3 hydroxy 5 carboxylate + 2 H2O + NAD+ -> L erythro 4 Hydroxyglutamate + H+ + NADH  (cytosol)
   Genes: k141_1849_30

40. PY5CCR
   L 1 Pyrroline 3 hydroxy 5 carboxylate + NADH + 2 H+ -> Trans 4 Hydroxy L proline + NAD+  (cytosol)
   Genes: k141_1220_19

41. PY5CCR2
   L 1 Pyrroline 3 hydroxy 5 carboxylate + NADPH + 2 H+ -> Trans 4 Hydroxy L proline + NADP+  (cytosol)
   Genes: k141_1220_19

42. PY5CDHE
   L 1 Pyrroline 3 hydroxy 5 carboxylate + 2 H2O + NADP+ -> L erythro 4 Hydroxyglutamate + H+ + NADPH  (cytosol)
   Genes: k141_1849_30

Genes: k141_1259_84, k141_1393_7, k141_1881_38, k141_1261_7, k141_1220_20, k141_1220_21, k141_411_89, k141_924_2, k141_1261_8, k141_143_87, k141_1220_22, k141_641_19, k141_14_162, k141_14_163, k141_475_50, k141_14_25, k141_1555_19, k141_2009_21, k141_2009_20, k141_1220_19, k141_1849_30, k141_143_51, k141_2009_22, k141_14_87, k141_1795_91

Subsystem: Arginine and proline metabolism